A KEGG organism pathway
Organism: Verrucosispora sp. TAA-831 (Prokaryotes > Bacteria > Actinomycetota > Micromonospora)
Genes are placed on KEGG's reference pathway by orthology. The organism may not use every step.
Only part of this genome's gene assignments is listed here.

Reactions
- Glycerone phosphate => D-Glyceraldehyde 3-phosphate. D-Glyceraldehyde 3-phosphate <=> Glycerone phosphate (R01015, EC 5.3.1.1). Catalysed by triosephosphate isomerase (TIM): tpiA (ACQVFL_21635).
- 1D-myo-Inositol 3-phosphate => 1-Phosphatidyl-1D-myo-inositol 3-phosphate. 1D-myo-Inositol 3-phosphate + CDP-diacylglycerol <=> 1-Phosphatidyl-1D-myo-inositol 3-phosphate + CMP (R13328, EC 2.7.8.-). Catalysed by phosphatidylinositol phosphate synthase: pgsA (ACQVFL_09950).

The pathway described above: Inositol phosphate metabolism - Verrucosispora sp. TAA-831
KEGG pathway vet00562
Class: Metabolism > Carbohydrate metabolism
